Path2Models BMID000000140259: Riboflavin metabolism
Organism: Bacillus amyloliquefaciens LL3
9 reactions and 5 genes.
The model assigns no subsystems; reactions are grouped by the KEGG pathway of their KEGG reaction, so a group may be only a fragment of its pathway. Arrows are two-way because the pipeline did not curate directions.

reaction | equation | compartment | EC | gene rule | PMID
ATP:FMN adenylyltransferase | H(+) + ATP + flavin mononucleotide <-> diphosphate(3-) + FAD | intracellular | 2.7.7.2 | LL3_01827 | -
GTP 7,8-8,9-dihydrolase (diphosphate-forming) | 3 H2O + GTP <-> 2 H(+) + diphosphate(3-) + formate + 2,5-diamino-4-hydroxy-6-(5-phosphonatoribosylamino)pyrimidine(3-) | intracellular | 3.5.4.25 | LL3_02510 | -
2,5-Diamino-6-hydroxy-4-(5-phosphoribosylamino)-pyrimidine 2-aminohydrolase | H(+) + H2O + 2,5-diamino-4-hydroxy-6-(5-phosphonatoribosylamino)pyrimidine(3-) <-> NH4(+) + 5-amino-6-(5-phospho-D-ribosylamino)uracil | intracellular | 3.5.4.26 | LL3_02512 | -
5-amino-6-(5-phosphoribitylamino)uracil:NADP+ 1'-oxidoreductase | H(+) + 5-amino-6-(5-phospho-D-ribosylamino)uracil + NADPH <-> 5-amino-6-(5-phospho-D-ribitylamino)uracil + NADP(+) | intracellular | 1.1.1.193 | LL3_02512 | -
D-ribulose 5-phosphate formate-lyase (L-3,4-dihydroxybutan-2-one 4-phosphate-forming) | H(+) + 1-deoxy-L-glycero-tetrulose 4-phosphate + formate <-> D-ribulose 5-phosphate(2-) | intracellular | 4.1.99.12 | LL3_02510 | -
ATP:riboflavin 5'-phosphotransferase | H(+) + flavin mononucleotide + ADP <-> riboflavin + ATP | intracellular | 2.7.1.26 | LL3_01827 | -
6,7-Dimethyl-8-(1-D-ribityl)lumazine:6,7-dimethyl-8-(1-D-ribityl)lumazine 2,3-butanediyltransferase | H(+) + riboflavin + 5-amino-6-(D-ribitylamino)uracil <-> H(+) + 2 6,7-dimethyl-8-(1-D-ribityl)lumazine | intracellular | 2.5.1.9 | LL3_02511 | -
5-amino-6-(D-ribitylamino)uracil butanedionetransferase | H(+) + 6,7-dimethyl-8-(1-D-ribityl)lumazine + 2 H2O + phosphate <-> H(+) + 1-deoxy-L-glycero-tetrulose 4-phosphate + 5-amino-6-(D-ribitylamino)uracil | intracellular | 2.5.1.78, 2.5.1.9 | LL3_02509 | -
CTP:riboflavin 5'-phosphotransferase | H(+) + CDP + flavin mononucleotide <-> riboflavin + CTP(3-) | intracellular | 2.7.1.161 | LL3_01827 | -

Genes: LL3_02510, LL3_01827, LL3_02512, LL3_02509, LL3_02511